One subsystem of AGORA2 Staphylococcus aureus M0177, a genome-scale metabolic model of Staphylococcus aureus M0177, version 2.01: 10 reactions and 9 genes.

reaction | equation | compartment | EC | gene rule | PMID
5aizc decarboxylase | 5-amino-1-(5-phospho-D-ribosyl)imidazole-4-carboxylate + H+ => 5-amino-1-(5-phospho-D-ribosyl)imidazole + CO2 | cytosol | 4.1.1.21 | (UG9_RS06930 and UG9_RS06925) or UG9_RS06930 or UG9_RS06925 | -
adenosine hydrolase | Adenosine + H2O => Adenine + D-ribose | cytosol | 3.2.2.8 | UG9_RS16300 | -
Purine-Nucleoside Phosphorylase (Deoxyadenosine) | 2-deoxyadenosine + phosphate <=> 2-Deoxy-D-ribose 1-phosphate + Adenine | cytosol | 2.4.2.1 | UG9_RS15775 or UG9_RS12360 | -
Purine-Nucleoside Phosphorylase (Deoxyguanosine) | Deoxyguanosine + phosphate <=> 2-Deoxy-D-ribose 1-phosphate + Guanine | cytosol | 2.4.2.1, 2.4.2.4 | UG9_RS15775 or UG9_RS12360 | -
Purine-Nucleoside Phosphorylase (Deoxyinosine) | Deoxyinosine + phosphate <=> 2-Deoxy-D-ribose 1-phosphate + Hypoxanthine | cytosol | 2.4.2.1, 2.4.2.4 | UG9_RS12360 or UG9_RS15775 | -
Purine-Nucleoside Phosphorylase (Inosine) | Inosine + phosphate <=> Hypoxanthine + alpha-D-Ribose 1-phosphate | cytosol | 2.4.2.1, 2.4.2.15 | UG9_RS15775 or UG9_RS12360 | -
Purine-Nucleoside Phosphorylase (Guanosine) | Guanosine + phosphate <=> Guanine + alpha-D-Ribose 1-phosphate | cytosol | 2.4.2.1, 2.4.2.15 | UG9_RS15775 or UG9_RS12360 | -
5-Nucleotidase (IMP) | H2O + IMP => Inosine + phosphate | cytosol | 3.1.3.5, 3.1.3.99 | UG9_RS15305 | -
xanthine phosphoribosyltransferase | 5-Phospho-alpha-D-ribose 1-diphosphate + Xanthine => Diphosphate + Xanthosine 5-phosphate | cytosol | 2.4.2.22, 2.4.2.8 | 1158513.3.2583.peg | -
Xanthine phosphoribosyltransferase, reversible | Diphosphate + Xanthosine 5-phosphate <=> 5-Phospho-alpha-D-ribose 1-diphosphate + Xanthine | cytosol | 2.4.2.22, 2.4.2.8 | UG9_RS04200 or UG9_RS16995 | -

Genes: UG9_RS06930, UG9_RS06925, UG9_RS16300, UG9_RS15305, UG9_RS15775, UG9_RS12360, 1158513.3.2583.peg, UG9_RS04200, UG9_RS16995

Subsystem: Purine catabolism